blankName (saracardoso/Metabolic_Models): Carnitine shuttle (endoplasmic reticular)
Organism: Homo sapiens
131 reactions and 7 genes.

- CoA + O-acetylcarnitine ⇌ acetyl-CoA + L-carnitine in the endoplasmic reticulum. MAR02780 (EC 2.3.1.7), encoded by CRAT. PMID 14598172, 2351134, 6361812, 8132483.
- L-carnitine [cytosol] + O-acetylcarnitine [endoplasmic reticulum] ⇌ L-carnitine [endoplasmic reticulum] + O-acetylcarnitine [cytosol]. MAR02778, encoded by SLC22A5. PMID 14598172, 18406340, 6361812, 8132483, 1735445, 1988962, 2351134, 2355017, 7892212.
- L-carnitine [cytosol] + malonyl-carnitin [endoplasmic reticulum] ⇌ L-carnitine [endoplasmic reticulum] + malonyl-carnitin [cytosol]. MAR02783, encoded by SLC25A20 or SLC25A29. PMID 14598172, 18406340, 6361812, 8132483, 1735445, 1988962, 2351134, 2355017, 7892212.
- CoA + malonyl-carnitin ⇌ L-carnitine + malonyl-CoA in the endoplasmic reticulum. MAR02785 (EC 2.3.1.7), encoded by CRAT. PMID 1735445, 1988962, 2355017, 6361812, 7892212.
- dodecanoylcarnitine [endoplasmic reticulum] + L-carnitine [cytosol] ⇌ dodecanoylcarnitine [cytosol] + L-carnitine [endoplasmic reticulum]. MAR02787, encoded by SLC22A5.
- CoA + dodecanoylcarnitine ⇌ lauroyl-CoA + L-carnitine in the endoplasmic reticulum. MAR02788 (EC 2.3.1.7), encoded by CRAT.
- L-carnitine [cytosol] + tridecanoylcarnitine [endoplasmic reticulum] ⇌ L-carnitine [endoplasmic reticulum] + tridecanoylcarnitine [cytosol]. MAR02789, encoded by SLC22A5.
- CoA + tridecanoylcarnitine ⇌ L-carnitine + tridecanoyl-CoA in the endoplasmic reticulum. MAR02790 (EC 2.3.1.7), encoded by CRAT.
- L-carnitine [cytosol] + tetradecanoylcarnitine [endoplasmic reticulum] ⇌ L-carnitine [endoplasmic reticulum] + tetradecanoylcarnitine [cytosol]. MAR02791, encoded by SLC22A5.
- CoA + tetradecanoylcarnitine ⇌ L-carnitine + myristoyl-CoA in the endoplasmic reticulum. MAR02792 (EC 2.3.1.7), encoded by CRAT.
- L-carnitine [cytosol] + tetradecenoylcarnitine(5) [endoplasmic reticulum] ⇌ L-carnitine [endoplasmic reticulum] + tetradecenoylcarnitine(5) [cytosol]. MAR02793, encoded by SLC22A5.
- (9E)-tetradecenoyl-CoA + L-carnitine ⇌ CoA + tetradecenoylcarnitine(5) in the endoplasmic reticulum. MAR02794 (EC 2.3.1.7), encoded by CRAT.
- L-carnitine [cytosol] + tetradecenoylcarnitine(7) [endoplasmic reticulum] ⇌ L-carnitine [endoplasmic reticulum] + tetradecenoylcarnitine(7) [cytosol]. MAR02795, encoded by SLC22A5.
- (7Z)-tetradecenoyl-CoA + L-carnitine ⇌ CoA + tetradecenoylcarnitine(7) in the endoplasmic reticulum. MAR02796 (EC 2.3.1.7), encoded by CRAT.
- L-carnitine [cytosol] + tetradecenoylcarnitine(9) [endoplasmic reticulum] ⇌ L-carnitine [endoplasmic reticulum] + tetradecenoylcarnitine(9) [cytosol]. MAR02797, encoded by SLC22A5.
- 5-tetradecenoyl-CoA + L-carnitine ⇌ CoA + tetradecenoylcarnitine(9) in the endoplasmic reticulum. MAR02798 (EC 2.3.1.7), encoded by CRAT.
- L-carnitine [cytosol] + pentadecanoylcarnitine [endoplasmic reticulum] ⇌ L-carnitine [endoplasmic reticulum] + pentadecanoylcarnitine [cytosol]. MAR02799, encoded by SLC22A5.
- CoA + pentadecanoylcarnitine ⇌ L-carnitine + pentadecanoyl-CoA in the endoplasmic reticulum. MAR02800 (EC 2.3.1.7), encoded by CRAT.
- L-carnitine [cytosol] + L-palmitoylcarnitine [endoplasmic reticulum] ⇌ L-carnitine [endoplasmic reticulum] + L-palmitoylcarnitine [cytosol]. MAR02801, encoded by SLC22A5. PMID 14598172, 18406340, 6361812, 8132483, 1735445, 1988962, 2351134, 2355017, 7892212, 9399886.
- CoA + L-palmitoylcarnitine ⇌ L-carnitine + palmitoyl-CoA in the endoplasmic reticulum. MAR02803 (EC 2.3.1.7), encoded by CRAT. PMID 1735445, 1988962, 2355017, 6361812, 7892212, 7711730.
- hexadecenoylcarnitine(9) [endoplasmic reticulum] + L-carnitine [cytosol] ⇌ hexadecenoylcarnitine(9) [cytosol] + L-carnitine [endoplasmic reticulum]. MAR02805, encoded by SLC22A5.
- 7-hexadecenoyl-CoA + L-carnitine ⇌ CoA + hexadecenoylcarnitine(9) in the endoplasmic reticulum. MAR02806 (EC 2.3.1.7), encoded by CRAT.
- L-carnitine [cytosol] + palmitoleoyl-carnitine [endoplasmic reticulum] ⇌ L-carnitine [endoplasmic reticulum] + palmitoleoyl-carnitine [cytosol]. MAR02807, encoded by SLC22A5. PMID 14598172, 18406340, 6361812, 8132483, 1735445, 1988962, 2351134, 2355017, 7892212.
- CoA + palmitoleoyl-carnitine ⇌ L-carnitine + palmitoleoyl-CoA in the endoplasmic reticulum. MAR02809 (EC 2.3.1.7), encoded by CRAT. PMID 1735445, 1988962, 2355017, 6361812, 7892212.
- heptadecanoylcarnitine [endoplasmic reticulum] + L-carnitine [cytosol] ⇌ heptadecanoylcarnitine [cytosol] + L-carnitine [endoplasmic reticulum]. MAR02811, encoded by SLC22A5.
- CoA + heptadecanoylcarnitine ⇌ heptadecanoyl-CoA + L-carnitine in the endoplasmic reticulum. MAR02812 (EC 2.3.1.7), encoded by CRAT.
- heptadecenoylcarnitine(7) [endoplasmic reticulum] + L-carnitine [cytosol] ⇌ heptadecenoylcarnitine(7) [cytosol] + L-carnitine [endoplasmic reticulum]. MAR02813, encoded by SLC22A5.
- (10Z)-heptadecenoyl-CoA + L-carnitine ⇌ CoA + heptadecenoylcarnitine(7) in the endoplasmic reticulum. MAR02814 (EC 2.3.1.7), encoded by CRAT.
- heptadecenoylcarnitine(8) [endoplasmic reticulum] + L-carnitine [cytosol] ⇌ heptadecenoylcarnitine(8) [cytosol] + L-carnitine [endoplasmic reticulum]. MAR02815, encoded by SLC22A5.
- 9-heptadecenoyl-CoA + L-carnitine ⇌ CoA + heptadecenoylcarnitine(8) in the endoplasmic reticulum. MAR02816 (EC 2.3.1.7), encoded by CRAT.
- L-carnitine [cytosol] + stearoylcarnitine [endoplasmic reticulum] ⇌ L-carnitine [endoplasmic reticulum] + stearoylcarnitine [cytosol]. MAR02817, encoded by SLC22A5.
- CoA + stearoylcarnitine ⇌ L-carnitine + stearoyl-CoA in the endoplasmic reticulum. MAR02819 (EC 2.3.1.7), encoded by CRAT.
- L-carnitine [cytosol] + octadecenoylcarnitine(5) [endoplasmic reticulum] ⇌ L-carnitine [endoplasmic reticulum] + octadecenoylcarnitine(5) [cytosol]. MAR02821, encoded by SLC22A5.
- (13Z)-octadecenoyl-CoA + L-carnitine ⇌ CoA + octadecenoylcarnitine(5) in the endoplasmic reticulum. MAR02822 (EC 2.3.1.7), encoded by CRAT.
- L-carnitine [cytosol] + octadecenoylcarnitine(7) [endoplasmic reticulum] ⇌ L-carnitine [endoplasmic reticulum] + octadecenoylcarnitine(7) [cytosol]. MAR02823, encoded by SLC22A5.
- CoA + octadecenoylcarnitine(7) ⇌ cis-vaccenoyl-CoA + L-carnitine in the endoplasmic reticulum. MAR02824 (EC 2.3.1.7), encoded by CRAT.
- L-carnitine [endoplasmic reticulum] + L-oleoylcarnitine [cytosol] → L-carnitine [cytosol] + L-oleoylcarnitine [endoplasmic reticulum]. MAR02825, encoded by SLC22A5. PMID 14598172, 18406340, 6361812, 8132483, 1735445, 1988962, 2351134, 2355017, 7892212.
- L-carnitine [cytosol] + octadecenoylcarnitine(11) [endoplasmic reticulum] ⇌ L-carnitine [endoplasmic reticulum] + octadecenoylcarnitine(11) [cytosol]. MAR02831, encoded by SLC22A5.
- CoA + L-oleoylcarnitine ⇌ L-carnitine + oleoyl-CoA in the endoplasmic reticulum. MAR02827 (EC 2.3.1.7), encoded by CRAT. PMID 1735445, 1988962, 2355017, 6361812, 7892212.
- (9E)-octadecenoylcarnitine [cytosol] + L-carnitine [endoplasmic reticulum] → (9E)-octadecenoylcarnitine [endoplasmic reticulum] + L-carnitine [cytosol]. MAR02829, encoded by SLC22A5.
- (9E)-octadecenoylcarnitine + CoA → (9E)-octadecenoyl-CoA + L-carnitine in the endoplasmic reticulum. MAR02830 (EC 2.3.1.7), encoded by CRAT.
- (7Z)-octadecenoyl-CoA + L-carnitine ⇌ CoA + octadecenoylcarnitine(11) in the endoplasmic reticulum. MAR02832 (EC 2.3.1.7), encoded by CRAT.
- (6Z,9Z)-octadecadienoylcarnitine [cytosol] + L-carnitine [endoplasmic reticulum] → (6Z,9Z)-octadecadienoylcarnitine [endoplasmic reticulum] + L-carnitine [cytosol]. MAR02833, encoded by SLC22A5.
- (6Z,9Z)-octadecadienoylcarnitine + CoA → (6Z,9Z)-octadecadienoyl-CoA + L-carnitine in the endoplasmic reticulum. MAR02834 (EC 2.3.1.7), encoded by CRAT.
- L-carnitine [cytosol] + nonadecanoylcarnitine [endoplasmic reticulum] ⇌ L-carnitine [endoplasmic reticulum] + nonadecanoylcarnitine [cytosol]. MAR02835, encoded by SLC22A5.
- CoA + nonadecanoylcarnitine ⇌ L-carnitine + nonadecanoyl-CoA in the endoplasmic reticulum. MAR02836 (EC 2.3.1.7), encoded by CRAT.
- eicosanoylcarnitine [endoplasmic reticulum] + L-carnitine [cytosol] ⇌ eicosanoylcarnitine [cytosol] + L-carnitine [endoplasmic reticulum]. MAR02837, encoded by SLC22A5.
- CoA + eicosanoylcarnitine ⇌ eicosanoyl-CoA + L-carnitine in the endoplasmic reticulum. MAR02838 (EC 2.3.1.7), encoded by CRAT.
- eicosenoylcarnitine(9) [endoplasmic reticulum] + L-carnitine [cytosol] ⇌ eicosenoylcarnitine(9) [cytosol] + L-carnitine [endoplasmic reticulum]. MAR02839, encoded by SLC22A5.
- (11Z)-eicosenoyl-CoA + L-carnitine ⇌ CoA + eicosenoylcarnitine(9) in the endoplasmic reticulum. MAR02840 (EC 2.3.1.7), encoded by CRAT.
- eicosenoylcarnitine(11) [endoplasmic reticulum] + L-carnitine [cytosol] ⇌ eicosenoylcarnitine(11) [cytosol] + L-carnitine [endoplasmic reticulum]. MAR02841, encoded by SLC22A5.
- 9-eicosenoyl-CoA + L-carnitine ⇌ CoA + eicosenoylcarnitine(11) in the endoplasmic reticulum. MAR02842 (EC 2.3.1.7), encoded by CRAT.
- eicosenoylcarnitine(7) [endoplasmic reticulum] + L-carnitine [cytosol] ⇌ eicosenoylcarnitine(7) [cytosol] + L-carnitine [endoplasmic reticulum]. MAR02843, encoded by SLC22A5.
- (13Z)-eicosenoyl-CoA + L-carnitine ⇌ CoA + eicosenoylcarnitine(7) in the endoplasmic reticulum. MAR02844 (EC 2.3.1.7), encoded by CRAT.
- (8Z,11Z)-eicosadienoylcarnitine [cytosol] + L-carnitine [endoplasmic reticulum] ⇌ (8Z,11Z)-eicosadienoylcarnitine [endoplasmic reticulum] + L-carnitine [cytosol]. MAR02845, encoded by SLC22A5.
- (8Z,11Z)-eicosadienoyl-CoA + L-carnitine ⇌ (8Z,11Z)-eicosadienoylcarnitine + CoA in the endoplasmic reticulum. MAR02846 (EC 2.3.1.7), encoded by CRAT.
- (5Z,8Z,11Z)-eicosatrienoylcarnitine [cytosol] + L-carnitine [endoplasmic reticulum] ⇌ (5Z,8Z,11Z)-eicosatrienoylcarnitine [endoplasmic reticulum] + L-carnitine [cytosol]. MAR02847, encoded by SLC22A5.
- (5Z,8Z,11Z)-eicosatrienoyl-CoA + L-carnitine ⇌ (5Z,8Z,11Z)-eicosatrienoylcarnitine + CoA in the endoplasmic reticulum. MAR02848 (EC 2.3.1.7), encoded by CRAT.
- heneicosanoylcarnitine [endoplasmic reticulum] + L-carnitine [cytosol] ⇌ heneicosanoylcarnitine [cytosol] + L-carnitine [endoplasmic reticulum]. MAR02849, encoded by SLC22A5.
- CoA + heneicosanoylcarnitine ⇌ heneicosanoyl-CoA + L-carnitine in the endoplasmic reticulum. MAR02850 (EC 2.3.1.7), encoded by CRAT.
- docosanoylcarnitine [endoplasmic reticulum] + L-carnitine [cytosol] ⇌ docosanoylcarnitine [cytosol] + L-carnitine [endoplasmic reticulum]. MAR02851, encoded by SLC22A5.
- CoA + docosanoylcarnitine ⇌ docosanoyl-CoA + L-carnitine in the endoplasmic reticulum. MAR02852 (EC 2.3.1.7), encoded by CRAT.
- docosenoylcarnitine [endoplasmic reticulum] + L-carnitine [cytosol] ⇌ docosenoylcarnitine [cytosol] + L-carnitine [endoplasmic reticulum]. MAR02853, encoded by SLC22A5.
- (13Z)-docosenoyl-CoA + L-carnitine ⇌ CoA + docosenoylcarnitine in the endoplasmic reticulum. MAR02854 (EC 2.3.1.7), encoded by CRAT.
- docosenoylcarnitine(11) [endoplasmic reticulum] + L-carnitine [cytosol] ⇌ docosenoylcarnitine(11) [cytosol] + L-carnitine [endoplasmic reticulum]. MAR02855, encoded by SLC22A5.
- (11Z)-docosenoyl-CoA + L-carnitine ⇌ CoA + docosenoylcarnitine(11) in the endoplasmic reticulum. MAR02856 (EC 2.3.1.7), encoded by CRAT.
- L-carnitine [cytosol] + octadecatrienoylcarnitine [endoplasmic reticulum] ⇌ L-carnitine [endoplasmic reticulum] + octadecatrienoylcarnitine [cytosol]. MAR02857, encoded by SLC22A5.
- CoA + octadecatrienoylcarnitine ⇌ L-carnitine + linolenoyl-CoA in the endoplasmic reticulum. MAR02859 (EC 2.3.1.7), encoded by CRAT.
- (6Z,9Z,12Z,15Z)-octadecatetraenoylcarnitine [cytosol] + L-carnitine [endoplasmic reticulum] ⇌ (6Z,9Z,12Z,15Z)-octadecatetraenoylcarnitine [endoplasmic reticulum] + L-carnitine [cytosol]. MAR02861, encoded by SLC22A5.
- (6Z,9Z,12Z,15Z)-octadecatetraenoyl-CoA + L-carnitine ⇌ (6Z,9Z,12Z,15Z)-octadecatetraenoylcarnitine + CoA in the endoplasmic reticulum. MAR02862 (EC 2.3.1.7), encoded by CRAT.
- (8Z,11Z,14Z,17Z)-eicosatetraenoylcarnitine [cytosol] + L-carnitine [endoplasmic reticulum] ⇌ (8Z,11Z,14Z,17Z)-eicosatetraenoylcarnitine [endoplasmic reticulum] + L-carnitine [cytosol]. MAR02863, encoded by SLC22A5.
- (8Z,11Z,14Z,17Z)-eicosatetraenoyl-CoA + L-carnitine ⇌ (8Z,11Z,14Z,17Z)-eicosatetraenoylcarnitine + CoA in the endoplasmic reticulum. MAR02864 (EC 2.3.1.7), encoded by CRAT.
- (5Z,8Z,11Z,14Z,17Z)-eicosapentaenoylcarnitine [cytosol] + L-carnitine [endoplasmic reticulum] ⇌ (5Z,8Z,11Z,14Z,17Z)-eicosapentaenoylcarnitine [endoplasmic reticulum] + L-carnitine [cytosol]. MAR02865, encoded by SLC22A5.
- (5Z,8Z,11Z,14Z,17Z)-eicosapentaenoyl-CoA + L-carnitine ⇌ (5Z,8Z,11Z,14Z,17Z)-eicosapentaenoylcarnitine + CoA in the endoplasmic reticulum. MAR02866 (EC 2.3.1.7), encoded by CRAT.
- (7Z,10Z,13Z,16Z,19Z)-docosapentaenoylcarnitine [cytosol] + L-carnitine [endoplasmic reticulum] ⇌ (7Z,10Z,13Z,16Z,19Z)-docosapentaenoylcarnitine [endoplasmic reticulum] + L-carnitine [cytosol]. MAR02867, encoded by SLC22A5.
- (7Z,10Z,13Z,16Z,19Z)-docosapentaenoyl-CoA + L-carnitine ⇌ (7Z,10Z,13Z,16Z,19Z)-docosapentaenoylcarnitine + CoA in the endoplasmic reticulum. MAR02868 (EC 2.3.1.7), encoded by CRAT.
- docosahexaenoylcarnitine [endoplasmic reticulum] + L-carnitine [cytosol] ⇌ docosahexaenoylcarnitine [cytosol] + L-carnitine [endoplasmic reticulum]. MAR02869, encoded by SLC22A5.
- (4Z,7Z,10Z,13Z,16Z,19Z)-docosahexaenoyl-CoA + L-carnitine ⇌ CoA + docosahexaenoylcarnitine in the endoplasmic reticulum. MAR02870 (EC 2.3.1.7), encoded by CRAT.
- (11Z,14Z,17Z)-eicosatrienoylcarnitine [cytosol] + L-carnitine [endoplasmic reticulum] ⇌ (11Z,14Z,17Z)-eicosatrienoylcarnitine [endoplasmic reticulum] + L-carnitine [cytosol]. MAR02871, encoded by SLC22A5.
- (11Z,14Z,17Z)-eicosatrienoyl-CoA + L-carnitine ⇌ (11Z,14Z,17Z)-eicosatrienoylcarnitine + CoA in the endoplasmic reticulum. MAR02872 (EC 2.3.1.7), encoded by CRAT.
- 13,16,19-docosatrienoylcarnitine [cytosol] + L-carnitine [endoplasmic reticulum] ⇌ 13,16,19-docosatrienoylcarnitine [endoplasmic reticulum] + L-carnitine [cytosol]. MAR02873, encoded by SLC22A5.
- 13,16,19-docosatrienoyl-CoA + L-carnitine ⇌ 13,16,19-docosatrienoylcarnitine + CoA in the endoplasmic reticulum. MAR02874 (EC 2.3.1.7), encoded by CRAT.
- 10,13,16,19-docosatetraenoylcarnitine [cytosol] + L-carnitine [endoplasmic reticulum] ⇌ 10,13,16,19-docosatetraenoylcarnitine [endoplasmic reticulum] + L-carnitine [cytosol]. MAR02875, encoded by SLC22A5.
- 10,13,16,19-docosatetraenoyl-CoA + L-carnitine ⇌ 10,13,16,19-docosatetraenoylcarnitine + CoA in the endoplasmic reticulum. MAR02876 (EC 2.3.1.7), encoded by CRAT.
- 12,15,18,21-tetracosatetraenoylcarnitine [cytosol] + L-carnitine [endoplasmic reticulum] ⇌ 12,15,18,21-tetracosatetraenoylcarnitine [endoplasmic reticulum] + L-carnitine [cytosol]. MAR02878, encoded by SLC22A5.
- 12,15,18,21-tetracosatetraenoyl-CoA + L-carnitine ⇌ 12,15,18,21-tetracosatetraenoylcarnitine + CoA in the endoplasmic reticulum. MAR02879 (EC 2.3.1.7), encoded by CRAT.
- L-carnitine [cytosol] + linoleic-carnitine [endoplasmic reticulum] ⇌ L-carnitine [endoplasmic reticulum] + linoleic-carnitine [cytosol]. MAR02880, encoded by SLC22A5.
- CoA + linoleic-carnitine ⇌ L-carnitine + linoleoyl-CoA in the endoplasmic reticulum. MAR02882 (EC 2.3.1.7), encoded by CRAT.
- gamma-linolenoylcarnitine [endoplasmic reticulum] + L-carnitine [cytosol] ⇌ gamma-linolenoylcarnitine [cytosol] + L-carnitine [endoplasmic reticulum]. MAR02884, encoded by SLC22A5.
- CoA + gamma-linolenoylcarnitine ⇌ gamma-linolenoyl-CoA + L-carnitine in the endoplasmic reticulum. MAR02886 (EC 2.3.1.7), encoded by CRAT.
- eicosatrienoylcarnitine [endoplasmic reticulum] + L-carnitine [cytosol] ⇌ eicosatrienoylcarnitine [cytosol] + L-carnitine [endoplasmic reticulum]. MAR02888, encoded by SLC22A5.
- CoA + eicosatrienoylcarnitine ⇌ dihomo-gamma-linolenoyl-CoA + L-carnitine in the endoplasmic reticulum. MAR02890 (EC 2.3.1.7), encoded by CRAT.
- arachidonyl-carnitine [endoplasmic reticulum] + L-carnitine [cytosol] ⇌ arachidonyl-carnitine [cytosol] + L-carnitine [endoplasmic reticulum]. MAR02892, encoded by SLC22A5.
- arachidonyl-carnitine + CoA ⇌ arachidonyl-CoA + L-carnitine in the endoplasmic reticulum. MAR02894 (EC 2.3.1.7), encoded by CRAT.
- L-carnitine [cytosol] + ocosatetraenoylcarnitine [endoplasmic reticulum] ⇌ L-carnitine [endoplasmic reticulum] + ocosatetraenoylcarnitine [cytosol]. MAR02896, encoded by SLC22A5.
- (7Z,10Z,13Z,16Z)-docosatetraenoyl-CoA + L-carnitine ⇌ CoA + ocosatetraenoylcarnitine in the endoplasmic reticulum. MAR02897 (EC 2.3.1.7), encoded by CRAT.
- (4Z,7Z,10Z,13Z,16Z)-docosapentaenoylcarnitine [cytosol] + L-carnitine [endoplasmic reticulum] ⇌ (4Z,7Z,10Z,13Z,16Z)-docosapentaenoylcarnitine [endoplasmic reticulum] + L-carnitine [cytosol]. MAR02898, encoded by SLC22A5.
- (4Z,7Z,10Z,13Z,16Z)-docosapentaenoyl-CoA + L-carnitine ⇌ (4Z,7Z,10Z,13Z,16Z)-docosapentaenoylcarnitine + CoA in the endoplasmic reticulum. MAR02899 (EC 2.3.1.7), encoded by CRAT.
- eicosadienoylcarnitine [endoplasmic reticulum] + L-carnitine [cytosol] ⇌ eicosadienoylcarnitine [cytosol] + L-carnitine [endoplasmic reticulum]. MAR02900, encoded by SLC22A5.
- (11Z,14Z)-eicosadienoyl-CoA + L-carnitine ⇌ CoA + eicosadienoylcarnitine in the endoplasmic reticulum. MAR02901 (EC 2.3.1.7), encoded by CRAT.
- (13Z,16Z)-docosadienoylcarnitine [cytosol] + L-carnitine [endoplasmic reticulum] ⇌ (13Z,16Z)-docosadienoylcarnitine [endoplasmic reticulum] + L-carnitine [cytosol]. MAR02902, encoded by SLC22A5.
- (13Z,16Z)-docosadienoyl-CoA + L-carnitine ⇌ (13Z,16Z)-docosadienoylcarnitine + CoA + H+ in the endoplasmic reticulum. MAR02903 (EC 2.3.1.7), encoded by CRAT.
- 10,13,16-docosatrienoylcarnitine [cytosol] + L-carnitine [endoplasmic reticulum] ⇌ 10,13,16-docosatrienoylcarnitine [endoplasmic reticulum] + L-carnitine [cytosol]. MAR02904, encoded by SLC22A5.
- 10,13,16-docosatrienoyl-CoA + L-carnitine ⇌ 10,13,16-docosatrienoylcarnitine + CoA in the endoplasmic reticulum. MAR02905 (EC 2.3.1.7), encoded by CRAT.
- CoA + tricosanoylcarnitine ⇌ L-carnitine + tricosanoyl-CoA in the cytosol. MAR02906 (EC 2.3.1.21), encoded by CPT1A or CPT1C or CPT1B.
- L-carnitine [cytosol] + tricosanoylcarnitine [endoplasmic reticulum] ⇌ L-carnitine [endoplasmic reticulum] + tricosanoylcarnitine [cytosol]. MAR02907, encoded by SLC22A5.
- CoA + tricosanoylcarnitine ⇌ L-carnitine + tricosanoyl-CoA in the endoplasmic reticulum. MAR02908 (EC 2.3.1.7), encoded by CRAT.
- L-carnitine [cytosol] + tetracosanoylcarnitine [endoplasmic reticulum] ⇌ L-carnitine [endoplasmic reticulum] + tetracosanoylcarnitine [cytosol]. MAR02910, encoded by SLC22A5.
- CoA + tetracosanoylcarnitine ⇌ L-carnitine + tetracosanoyl-CoA in the endoplasmic reticulum. MAR02911 (EC 2.3.1.7), encoded by CRAT.
- (15Z)-tetracosenoylcarnitine [cytosol] + L-carnitine [endoplasmic reticulum] ⇌ (15Z)-tetracosenoylcarnitine [endoplasmic reticulum] + L-carnitine [cytosol]. MAR02913, encoded by SLC22A5.
- (15Z)-tetracosenoyl-CoA + L-carnitine ⇌ (15Z)-tetracosenoylcarnitine + CoA in the endoplasmic reticulum. MAR02914 (EC 2.3.1.7), encoded by CRAT.
- CoA + tetracosanoylcarnitine ⇌ L-carnitine + tetracosanoyl-CoA in the cytosol. MAR02909 (EC 2.3.1.21), encoded by CPT1A or CPT1C or CPT1B.
- (15Z)-tetracosenoyl-CoA + L-carnitine ⇌ (15Z)-tetracosenoylcarnitine + CoA in the cytosol. MAR02912 (EC 2.3.1.21), encoded by CPT1A or CPT1C or CPT1B.
- CoA + hexacosanoylcarnitine ⇌ hexacosanoyl-CoA + L-carnitine in the cytosol. MAR02915 (EC 2.3.1.21), encoded by CPT1A or CPT1C or CPT1B.
- hexacosanoylcarnitine [endoplasmic reticulum] + L-carnitine [cytosol] ⇌ hexacosanoylcarnitine [cytosol] + L-carnitine [endoplasmic reticulum]. MAR02916, encoded by SLC22A5.
- CoA + hexacosanoylcarnitine ⇌ hexacosanoyl-CoA + L-carnitine in the endoplasmic reticulum. MAR02917 (EC 2.3.1.7), encoded by CRAT.
- hexacosenoylcarnitine [endoplasmic reticulum] + L-carnitine [cytosol] ⇌ hexacosenoylcarnitine [cytosol] + L-carnitine [endoplasmic reticulum]. MAR02919, encoded by SLC22A5.
- CoA + hexacosenoylcarnitine ⇌ hexacosenoyl-CoA + L-carnitine in the cytosol. MAR02918 (EC 2.3.1.21), encoded by CPT1A or CPT1C or CPT1B.
- (9Z,12Z,15Z,18Z,21Z)-tetracosapentaenoyl-CoA + L-carnitine → (9Z,12Z,15Z,18Z,21Z)-tetracosapentaenoylcarnitine + CoA in the cytosol. MAR02921 (EC 2.3.1.21), encoded by CPT1A or CPT1C or CPT1B. Closed in the default model.
- (9Z,12Z,15Z,18Z,21Z)-tetracosapentaenoylcarnitine [cytosol] + L-carnitine [endoplasmic reticulum] ⇌ (9Z,12Z,15Z,18Z,21Z)-tetracosapentaenoylcarnitine [endoplasmic reticulum] + L-carnitine [cytosol]. MAR02922, encoded by SLC22A5.
- (9Z,12Z,15Z,18Z,21Z)-tetracosapentaenoyl-CoA + L-carnitine ⇌ (9Z,12Z,15Z,18Z,21Z)-tetracosapentaenoylcarnitine + CoA in the endoplasmic reticulum. MAR02923 (EC 2.3.1.7), encoded by CRAT.
- (9Z,12Z,15Z,18Z)-tetracosatetraenoyl-CoA + L-carnitine → (9Z,12Z,15Z,18Z)-tetracosatetraenoylcarnitine + CoA in the cytosol. MAR02924 (EC 2.3.1.21), encoded by CPT1A or CPT1C or CPT1B. Closed in the default model.
- (9Z,12Z,15Z,18Z)-tetracosatetraenoylcarnitine [cytosol] + L-carnitine [endoplasmic reticulum] ⇌ (9Z,12Z,15Z,18Z)-tetracosatetraenoylcarnitine [endoplasmic reticulum] + L-carnitine [cytosol]. MAR02925, encoded by SLC22A5.
- (9Z,12Z,15Z,18Z)-tetracosatetraenoyl-CoA + L-carnitine ⇌ (9Z,12Z,15Z,18Z)-tetracosatetraenoylcarnitine + CoA in the endoplasmic reticulum. MAR02926 (EC 2.3.1.7), encoded by CRAT.
- (6Z,9Z,12Z,15Z,18Z)-tetracosapentaenoyl-CoA + L-carnitine ⇌ (6Z,9Z,12Z,15Z,18Z)-tetracosapentaenoylcarnitine + CoA in the cytosol. MAR02927 (EC 2.3.1.21), encoded by CPT1A or CPT1C or CPT1B.
- (6Z,9Z,12Z,15Z,18Z)-tetracosapentaenoylcarnitine [cytosol] + L-carnitine [endoplasmic reticulum] ⇌ (6Z,9Z,12Z,15Z,18Z)-tetracosapentaenoylcarnitine [endoplasmic reticulum] + L-carnitine [cytosol]. MAR02928, encoded by SLC22A5.
- (6Z,9Z,12Z,15Z,18Z)-tetracosapentaenoyl-CoA + L-carnitine ⇌ (6Z,9Z,12Z,15Z,18Z)-tetracosapentaenoylcarnitine + CoA in the endoplasmic reticulum. MAR02929 (EC 2.3.1.7), encoded by CRAT.
- (6Z,9Z,12Z,15Z,18Z,21Z)-tetracosahexaenoyl-CoA + L-carnitine ⇌ (6Z,9Z,12Z,15Z,18Z,21Z)-tetracosahexaenoylcarnitine + CoA in the cytosol. MAR02930 (EC 2.3.1.21), encoded by CPT1A or CPT1C or CPT1B.
- (6Z,9Z,12Z,15Z,18Z,21Z)-tetracosahexaenoylcarnitine [cytosol] + L-carnitine [endoplasmic reticulum] ⇌ (6Z,9Z,12Z,15Z,18Z,21Z)-tetracosahexaenoylcarnitine [endoplasmic reticulum] + L-carnitine [cytosol]. MAR02931, encoded by SLC22A5.
- (6Z,9Z,12Z,15Z,18Z,21Z)-tetracosahexaenoyl-CoA + L-carnitine ⇌ (6Z,9Z,12Z,15Z,18Z,21Z)-tetracosahexaenoylcarnitine + CoA in the endoplasmic reticulum. MAR02932 (EC 2.3.1.7), encoded by CRAT.
- CoA + hexacosenoylcarnitine ⇌ hexacosenoyl-CoA + L-carnitine in the endoplasmic reticulum. MAR02920 (EC 2.3.1.7), encoded by CRAT.